One subsystem of EMBL GEMs Yokenella regensburgei ATCC 49455, a genome-scale metabolic model of Yokenella regensburgei ATCC 49455: 4 reactions and 2 genes.
The model file names no subsystems; reactions are grouped by the subsystem or pathway that their identifiers have in BiGG, VMH, KEGG or MetaCyc, so a group may be only a fragment of its pathway.

reaction | equation | compartment | EC | gene rule | PMID
Betaine-aldehyde dehydrogenase | Betaine aldehyde + H2O + NAD+ -> Glycine betaine + 2 H+ + NADH | cytosol | 1.2.1.8 | WP_038255539.1 | -
Betaine-homocysteine S-methyltransferase | Glycine betaine + L-Homocysteine -> L-Methionine + N,N-Dimethylglycine | cytosol | 2.1.1.5 | - | -
DMGDH | FAD + H2O + N,N-Dimethylglycine <-> FADH2 + Formaldehyde + Sarcosine | cytosol | - | - | -
L-cysteine | Hydrogen sulfide + L-Serine -> L-Cysteine + H2O | cytosol | 4.2.1.22 | WP_038255882.1 | -

Subsystem: Glycine, serine and threonine metabolism